One subsystem of Generated by homology with MetaCyc database (JunGeng/Microbiota-D3), a genome-scale metabolic model of an organism or community that the file does not name: 5 reactions and 7 genes.

- ethanol + NAD+ <-> acetaldehyde + NADH + H+ in the system. alcohol dehydrogenase;ethanol dehydrogenase;NAD-dependent alcohol dehydrogenase;ethanol:NAD+ oxidoreductase (EC 1.1.1.1), encoded by WP_011374088.1 or WP_076632138.1.
- acetaldehyde + CoA + NAD+ <-> acetyl-CoA + NADH + H+ in the system. acetaldehyde dehydrogenase (acylating);acetaldehyde dehydrogenase (acetylating);acylating aldehyde dehydrogenase (EC 1.2.1.10), encoded by WP_011374088.1.
- acetyl-CoA + phosphate <-> acetyl phosphate + CoA in the system. phosphate acetyltransferase;phosphotransacetylase (EC 2.3.1.8), encoded by WP_056947193.1.
- acetate + ATP <-> acetyl phosphate + ADP in the system. acetate kinase (EC 2.7.2.1), encoded by WP_011374993.1 or WP_056947516.1 or WP_076632445.1.
- ADP + phosphoenolpyruvate + H+ -> ATP + pyruvate in the system. pyruvate kinase (EC 2.7.1.40), encoded by WP_011374734.1.

Subsystem: mixed acid fermentation